Starch and sucrose metabolism in Actinomadura chibensis
Subsystem of 392828.3 (emmamglass/ProbioticsAndWomensHealth), a genome-scale metabolic model of Actinomadura chibensis. It holds 16 reactions and 45 genes.
The model file names no subsystems; reactions are grouped by the subsystem or pathway that their identifiers have in BiGG, VMH, KEGG or MetaCyc, so a group may be only a fragment of its pathway.
Identifiers like actw:F7P10_13300 are KEGG genes, often of other species, which seem to stand in for this genome's matching genes.

1. Udpglucose:D-Glucose-6-Phosphate 1-Alpha-D-Glucosyltransferase, Nucleus, EC 2.4.1.15
   UDP-glucose + 6-O-phosphonato-alpha-D-glucopyranose ⇌ Trehalose 6-phosphate + UDP  (cytosol)
   Genes: actw:F7P10_13300 or actw:F7P10_37875

2. rxn11965, EC 2.7.1.69
   TRHL + Protein N-pros-phosphohistidine ⇌ Trehalose 6-phosphate + Protein histidine  (cytosol)
   Genes: actw:F7P10_25810

3. R06228, EC 3.1.3.12
   H2O + Trehalose 6-phosphate ⇌ Phosphate + TRHL  (cytosol)
   Genes: actw:F7P10_13330 or cmq:B840_10780 or chn:A605_12045 or chm:B842_11040 or cmd:B841_11065 or miz:BAB75_03510 or mmv:MYCMA_12645

4. Maltose alpha-D-glucosylmutase, EC 5.4.99.16
   Maltose ⇌ TRHL  (cytosol)
   Genes: actw:F7P10_32945 or actw:F7P10_03740

5. Alpha,Alpha-Trehalase (Vacuolar), EC 3.2.1.28
   H2O + TRHL ⇌ 2 D-Glucose  (cytosol)
   Genes: msv:Mesil_0668 or rrz:CS378_00365

6. D-Glucoside glucohydrolase, EC 3.2.1.21
   D-Glucoside + H2O ⇌ ROH + D-Glucose  (cytosol)
   Genes: actw:F7P10_23795 or now:GBF35_11770 or actw:F7P10_06470 or noa:BKM31_32915 or ssyi:EKG83_28705 or tcu:Tcur_4773 or cphy:B5808_14730 or kau:B6264_18255 or mfol:DXT68_14260 or actw:F7P10_06280

7. Protein-N(pai)-phosphohistidine:sugar N(pai)-phosphotransferase, EC 2.7.1.69
   Maltose + Protein N-pros-phosphohistidine ⇌ maltose-6-phosphate + Protein histidine  (cytosol)
   Genes: actw:F7P10_25810

8. maltose glucohydrolase, EC 3.2.1.20
   Maltose + H2O ⇌ 2 ALPHA-D-GLUCOSE  (cytosol)
   Genes: sna:Snas_3307 or actw:F7P10_06255 or dco:SAMEA4475696_1400 or micb:MicB006_6110 or vbl:L21SP4_00780 or bcac:CGC64_02485

9. Alpha,Alpha-Trehalose:Orthophosphate Beta-D-Glucosyltransferase, EC 2.4.1.64
   beta-D-Glucose 1-phosphate + ALPHA-D-GLUCOSE → TRHL + Phosphate  (cytosol)
   Genes: celh:GXP71_06320 or actw:F7P10_37665

10. R06088, EC 3.2.1.20, 3.2.1.26, 3.2.1.48
   H2O + Sucrose ⇌ FRUCTOSE + ALPHA-D-GLUCOSE  (cytosol)
   Genes: sna:Snas_3307 or actw:F7P10_06255 or dco:SAMEA4475696_1400 or micb:MicB006_6110 or vbl:L21SP4_00780 or bcac:CGC64_02485

11. Hexokinase, EC 2.7.1.1, 2.7.1.4
   ATP + FRUCTOSE ⇌ ADP + H+ + 6-O-phosphonato-beta-D-fructofuranose  (cytosol)
   Genes: micg:GJV80_01630

12. ATP:alpha-maltose 1-phosphotransferase, EC 2.7.1.175
   ATP + Maltose ⇌ 4-O-alpha-D-glucopyranosyl-1-O-phosphonato-alpha-D-glucopyranose + ADP + H+  (cytosol)
   Genes: bcv:Bcav_1335 or slx:SLAV_12650 or actw:F7P10_32940 or actw:F7P10_03745

13. Cellobiose Glucohydrolase, EC 3.2.1.21
   CELB + H2O ⇌ 2 beta-D-Glucose  (cytosol)
   Genes: actw:F7P10_23795 or now:GBF35_11770 or actw:F7P10_06470 or noa:BKM31_32915 or ssyi:EKG83_28705 or tcu:Tcur_4773 or cphy:B5808_14730 or kau:B6264_18255 or mfol:DXT68_14260 or actw:F7P10_06280

14. UDP glucuronic epimerase, EC 5.1.3.6
   UDPglucuronate ⇌ UDPgalacturonate  (cytosol)
   Genes: deo:CAY53_10930 or mmar:MODMU_2687

15. beta-D-Glucose 1-phosphate 1,6-phosphomutase, EC 5.4.2.6
   beta-D-Glucose 1-phosphate ⇌ beta-D-Glucose 6-phosphate  (cytosol)
   Genes: pbs:Plabr_0503 or gms:SOIL9_09460 or obt:OPIT5_00585

16. 1,4-alpha-D-Glucan:orthophosphate alpha-D-glucosyltransferase, EC 2.4.1.1
   Glucose-1-phosphate + Amylose ⇌ Starch + Phosphate  (cytosol)
   Genes: actw:F7P10_32955 or actw:F7P10_08550 or mlu:Mlut_11750